anteiso-branched-chain fatty acid biosynthesis in an organism or community that the file does not name
Subsystem of filtered-Reactions.tbl (DriesClose/Validation-PaRMMoSaHN), a genome-scale metabolic model of an organism or community that the file does not name. It holds 45 reactions and 9 genes.

1. L-Leucine:2-oxoglutarate aminotransferase (rxn00806_c0), EC 2.6.1.42
   2-Oxoglutarate + L-Leucine ⇌ L-Glutamate + 4MOP  (cytosol)
   Genes: MAHDIM_07335

2. L-Valine:2-oxoglutarate aminotransferase (rxn00903_c0), EC 2.6.1.42
   2-Oxoglutarate + L-Valine ⇌ L-Glutamate + 3-Methyl-2-oxobutanoate  (cytosol)
   Genes: MAHDIM_07335

3. L-Isoleucine:2-oxoglutarate aminotransferase (rxn01575_c0), EC 2.6.1.42
   2-Oxoglutarate + L-Isoleucine ⇌ L-Glutamate + 3MOP  (cytosol)
   Genes: MAHDIM_07335

4. (S)-3-methyl-2-oxopentanoate:NAD+ 2-oxidoreductase (CoA-methylbutanoylating) (rxn02269_c0), EC 1.2.1.25
   NAD + CoA + 3MOP → CO2 + NADH + 2-Methylbutyryl-CoA  (cytosol)
   Genes: MAHDIM_00660 and MAHDIM_00665

5. 3-methyl-2-oxobutanoate:NAD+ oxidoreductase (CoA-mehtylpropanoylating) (rxn00899_c0), EC 1.2.1.25
   NAD + CoA + 3-Methyl-2-oxobutanoate → CO2 + NADH + Isobutyryl-CoA  (cytosol)
   Genes: MAHDIM_00660 and MAHDIM_00665

6. 4-methyl-2-oxopentanoate:NAD+ oxidoreductase (CoA-mehtylpropanoylating) (rxn01207_c0), EC 1.2.1.25
   NAD + CoA + 4MOP → CO2 + NADH + Isovaleryl-CoA  (cytosol)
   Genes: MAHDIM_00660 and MAHDIM_00665

7. Dodecanoyl-[acyl-carrier protein]:malonyl-CoA C-acyltransferase(decarboxylating, oxoacyl- and enoyl-reducing) (rxn05324_c0), EC 1.3.1.9
   H+ + NADH + (2E)-Dodecenoyl-[acp] → NAD + Dodecanoyl-ACP  (cytosol)
   Genes: MAHDIM_03195 or MAHDIM_04390

8. dodecanoyl-[acyl-carrier-protein]:malonyl-[acyl-carrier-protein] C-acyltransferase (decarboxylating) (rxn05345_c0), EC 2.3.1.180
   H+ + Dodecanoyl-ACP + Malonyl-acyl-carrierprotein- → CO2 + 3-oxotetradecanoyl-acp + ACP  (cytosol)
   Genes: MAHDIM_04390 or MAHDIM_04605 or MAHDIM_04625

9. (3R)-3-Hydroxybutanoyl-[acyl-carrier-protein] hydro-lyase (rxn05329_c0), EC 4.2.1.59, 4.2.1.58, 4.2.1.60, 4.2.1.61
   (R)-3-Hydroxybutanoyl-[acyl-carrier protein] → H2O + But-2-enoyl-[acyl-carrier protein]  (cytosol)
   Genes: MAHDIM_03190 or MAHDIM_04635

10. Butyryl-[acyl-carrier protein]:malonyl-CoA C-acyltransferase(decarboxylating, oxoacyl- and enoyl-reducing) (rxn05322_c0), EC 1.3.1.9
   H+ + NADH + But-2-enoyl-[acyl-carrier protein] → NAD + Butyryl-ACP  (cytosol)
   Genes: MAHDIM_03195 or MAHDIM_04390

11. butyryl-[acyl-carrier protein]:malonyl-[acyl-carrier-protein] C-acyltransferase (decarboxylating) (rxn05346_c0), EC 2.3.1.180
   H+ + Butyryl-ACP + Malonyl-acyl-carrierprotein- → CO2 + 3-Oxohexanoyl-[acp] + ACP  (cytosol)
   Genes: MAHDIM_04390 or MAHDIM_04605 or MAHDIM_04625

12. 3-hydroxyacyl-[acyl-carrier-protein] dehydratase (n-C4:0) (rxn07981_c0), EC 4.2.1.59, 4.2.1.58, 4.2.1.60, 4.2.1.61
   (R)-3-Hydroxyacyl-[acyl-carrier protein] ⇌ H2O + But-2-enoyl-[acyl-carrier protein]  (cytosol)
   Genes: MAHDIM_03190 or MAHDIM_04635

13. (3R)-3-Hydroxybutanoyl-[acyl-carrier-protein] hydro-lyase (rxn05330_c0), EC 4.2.1.59, 4.2.1.58, 4.2.1.60, 4.2.1.61
   D-3-Hydroxyhexanoyl-[acp] ⇌ H2O + (2E)-Hexenoyl-[acp]  (cytosol)
   Genes: MAHDIM_03190 or MAHDIM_04390 or MAHDIM_04635

14. Hexanoyl-[acyl-carrier protein]:malonyl-CoA C-acyltransferase(decarboxylating, oxoacyl- and enoyl-reducing) (rxn05326_c0), EC 1.3.1.9
   H+ + NADH + (2E)-Hexenoyl-[acp] → NAD + Hexanoyl-ACP  (cytosol)
   Genes: MAHDIM_03195 or MAHDIM_04390

15. hexanoyl-[acyl-carrier protein]:malonyl-[acyl-carrier-protein] C-acyltransferase (decarboxylating) (rxn05350_c0), EC 2.3.1.180
   H+ + Hexanoyl-ACP + Malonyl-acyl-carrierprotein- → CO2 + 3-oxooctanoyl-acp + ACP  (cytosol)
   Genes: MAHDIM_04390 or MAHDIM_04605 or MAHDIM_04625

16. Hexanoyl-[acyl-carrier protein]:oxoacyl- and enoyl-reducing and thioester-hydrolysing) (rxn05357_c0), EC 1.3.1.10, 1.3.1.104, 1.3.1.39
   H+ + NADPH + (2E)-Hexenoyl-[acp] → NADP + Hexanoyl-ACP  (cytosol)
   Genes: MAHDIM_03195 or MAHDIM_04390

17. (3R)-3-Hydroxypalmitoyl-[acyl-carrier-protein] hydro-lyase (rxn05332_c0), EC 4.2.1.59, 4.2.1.58, 4.2.1.60, 4.2.1.61
   R-3-hydroxypalmitoyl-acyl-carrierprotein- ⇌ H2O + (2E)-Hexadecenoyl-[acp]  (cytosol)
   Genes: MAHDIM_03190 or MAHDIM_04390 or MAHDIM_04635

18. Hexadecanoyl-[acyl-carrier protein]:malonyl-CoA C-acyltransferase(decarboxylating, oxoacyl- and enoyl-reducing) (rxn05328_c0), EC 1.3.1.9
   H+ + NADH + (2E)-Hexadecenoyl-[acp] → NAD + hexadecanoyl-acp  (cytosol)
   Genes: MAHDIM_03195 or MAHDIM_04390

19. trans hexadecenoyl-[acp] reductase (rxn08392_c0), EC 1.3.1.9
   H+ + NADH + (2E)-Hexadecenoyl-[acp] → NAD + Palmitoyl-ACP  (cytosol)
   Genes: MAHDIM_03195

20. trans hexadecenoyl-[acp] reductase (NADPH, B-specific) (rxn08393_c0), EC 1.3.1.10, 1.3.1.104, 1.3.1.39
   H+ + NADPH + (2E)-Hexadecenoyl-[acp] ⇌ NADP + Palmitoyl-ACP  (cytosol)
   Genes: MAHDIM_03195

21. (3R)-3-Hydroxybutanoyl-[acyl-carrier-protein] hydro-lyase (rxn05333_c0), EC 4.2.1.59, 4.2.1.58, 4.2.1.60, 4.2.1.61
   (R)-3-Hydroxydecanoyl-[acyl-carrier protein] ⇌ H2O + (2E)-Decenoyl-[acp]  (cytosol)
   Genes: MAHDIM_03190 or MAHDIM_04390 or MAHDIM_04635

22. Decanoyl-[acyl-carrier protein]:malonyl-CoA C-acyltransferase(decarboxylating, oxoacyl- and enoyl-reducing) (rxn05327_c0), EC 1.3.1.9
   H+ + NADH + (2E)-Decenoyl-[acp] → NAD + Decanoyl-ACP  (cytosol)
   Genes: MAHDIM_03195 or MAHDIM_04390

23. Decanoyl-[acyl-carrier protein]:malonyl-[acyl-carrier-protein] C-acyltransferase (decarboxylating) (rxn05348_c0), EC 2.3.1.180
   H+ + Decanoyl-ACP + Malonyl-acyl-carrierprotein- → CO2 + 3-oxododecanoyl-acp + ACP  (cytosol)
   Genes: MAHDIM_04390 or MAHDIM_04605 or MAHDIM_04625

24. (3R)-3-Hydroxybutanoyl-[acyl-carrier-protein] hydro-lyase (rxn05334_c0), EC 4.2.1.59, 4.2.1.58, 4.2.1.60, 4.2.1.61
   (R)-3-Hydroxyoctanoyl-[acyl-carrier protein] → H2O + (2E)-Octenoyl-[acp]  (cytosol)
   Genes: MAHDIM_03190 or MAHDIM_04390 or MAHDIM_04635

25. Octanoyl-[acyl-carrier protein]:malonyl-CoA C-acyltransferase(decarboxylating, oxoacyl- and enoyl-reducing) (rxn05325_c0), EC 1.3.1.9
   H+ + NADH + (2E)-Octenoyl-[acp] → NAD + Octanoyl-ACP  (cytosol)
   Genes: MAHDIM_03195 or MAHDIM_04390

26. Octanoyl-[acyl-carrier protein]:malonyl-[acyl-carrier-protein] C-acyltransferase (decarboxylating) (rxn05343_c0), EC 2.3.1.180
   H+ + Octanoyl-ACP + Malonyl-acyl-carrierprotein- → CO2 + 3-oxodecanoyl-acp + ACP  (cytosol)
   Genes: MAHDIM_04390 or MAHDIM_04605 or MAHDIM_04625

27. Octanoyl-[acyl-carrier protein]:malonyl-CoA C-acyltransferase(decarboxylating, oxoacyl- and enoyl-reducing and thioester-hydrolysing) (rxn05352_c0), EC 1.3.1.10, 1.3.1.104, 1.3.1.39
   H+ + NADPH + (2E)-Octenoyl-[acp] → NADP + Octanoyl-ACP  (cytosol)
   Genes: MAHDIM_03195 or MAHDIM_04390

28. (3R)-3-Hydroxypalmitoyl-[acyl-carrier-protein] hydro-lyase (rxn05335_c0), EC 4.2.1.59, 4.2.1.58, 4.2.1.60, 4.2.1.61
   HMA ⇌ H2O + (2E)-Tetradecenoyl-[acp]  (cytosol)
   Genes: MAHDIM_03190 or MAHDIM_04390 or MAHDIM_04635

29. Tetradecanoyl-[acyl-carrier protein]:malonyl-CoA C-acyltransferase(decarboxylating, oxoacyl- and enoyl-reducing) (rxn05323_c0), EC 1.3.1.9
   H+ + NADH + (2E)-Tetradecenoyl-[acp] → NAD + Myristoyl-ACP  (cytosol)
   Genes: MAHDIM_03195 or MAHDIM_04390

30. Tetradecanoyl-[acyl-carrier protein]:malonyl-[acyl-carrier-protein] C-acyltransferase (decarboxylating) (rxn05344_c0), EC 2.3.1.180
   H+ + Myristoyl-ACP + Malonyl-acyl-carrierprotein- → CO2 + 3-oxohexadecanoyl-acp + ACP  (cytosol)
   Genes: MAHDIM_04390 or MAHDIM_04605 or MAHDIM_04625

31. Acyl-[acyl-carrier-protein]:malonyl-[acyl-carrier-protein] C-acyltransferase (decarboxylating) (rxn05347_c0), EC 2.3.1.180
   H+ + Malonyl-acyl-carrierprotein- + Acetyl-ACP → CO2 + Acetoacetyl-ACP + ACP  (cytosol)
   Genes: MAHDIM_04390 or MAHDIM_04605 or MAHDIM_04625

32. Dodecanoyl-[acyl-carrier protein]: malonyl-CoA C-acyltransferase(decarboxylating, oxoacyl- and enoyl-reducing and thioester-hydrolysing) (rxn05355_c0), EC 1.3.1.10, 1.3.1.104, 1.3.1.39
   H+ + NADPH + (2E)-Dodecenoyl-[acp] → NADP + Dodecanoyl-ACP  (cytosol)
   Genes: MAHDIM_03195 or MAHDIM_04390

33. acyl-[acyl-carrier-protein]:NAD+ oxidoreductase (rxn05994_c0), EC 1.3.1.9
   H+ + NADH + trans-2,3-Dehydroacyl-[acyl-carrier protein] → NAD + Acyl-[acyl-carrier protein]  (cytosol)
   Genes: MAHDIM_03195

34. Acyl-[acyl-carrier protein]:NADP+ oxidoreductase (A-specific) (rxn05995_c0), EC 1.3.1.10, 1.3.1.104, 1.3.1.39
   H+ + NADPH + trans-2,3-Dehydroacyl-[acyl-carrier protein] → NADP + Acyl-[acyl-carrier protein]  (cytosol)
   Genes: MAHDIM_03195

35. (3R)-3-Hydroxypalmitoyl-[acyl-carrier protein] hydro-lyase (rxn06698_c0), EC 4.2.1.59, 4.2.1.58, 4.2.1.60, 4.2.1.61
   R-3-hydroxypalmitoyl-acyl-carrierprotein- ⇌ H2O + 2-Hexadecenoyl-[acyl-carrier protein]  (cytosol)
   Genes: MAHDIM_03190 or MAHDIM_04635

36. rxn07579 (rxn07579_c0), EC 1.3.1.9
   H+ + NADH + (2E)-Octadecenoyl-[acp] → NAD + Stearoyl-[acyl-carrier protein]  (cytosol)
   Genes: MAHDIM_03195

37. 3-hydroxyacyl-[acyl-carrier-protein] dehydratase (n-C12:1) (rxn07976_c0), EC 4.2.1.59, 4.2.1.58, 4.2.1.60, 4.2.1.61
   (R)-3-hydroxy-cis-dodec-5-enoyl-[acyl-carrier protein] → H2O + trans-3-cis-5-dodecenoyl-[acyl-carrier protein]  (cytosol)
   Genes: MAHDIM_03190 or MAHDIM_04635

38. enoyl-[acyl-carrier-protein] reductase (NADH) (n-C12:1) (rxn08386_c0), EC 1.3.1.9
   H+ + NADH + trans-3-cis-5-dodecenoyl-[acyl-carrier protein] ⇌ NAD + cis-dodec-5-enoyl-[acyl-carrier protein]  (cytosol)
   Genes: MAHDIM_03195

39. 3-hydroxyacyl-[acyl-carrier-protein] dehydratase (n-C14:1) (rxn07977_c0), EC 4.2.1.59, 4.2.1.58, 4.2.1.60, 4.2.1.61
   (R)-3-hydroxy-cis-myristol-7-eoyl-[acyl-carrier protein] → H2O + trans-3-cis-7-myristoleoyl-[acyl-carrier protein]  (cytosol)
   Genes: MAHDIM_03190 or MAHDIM_04635

40. enoyl-[acyl-carrier-protein] reductase (NADH) (n-C14:1) (rxn08390_c0), EC 1.3.1.9
   H+ + NADH + trans-3-cis-7-myristoleoyl-[acyl-carrier protein] ⇌ NAD + Tetradecenoyl-ACP  (cytosol)
   Genes: MAHDIM_03195

41. 3-hydroxyacyl-[acyl-carrier-protein] dehydratase (n-C16:1) (rxn07978_c0), EC 4.2.1.59, 4.2.1.58, 4.2.1.60, 4.2.1.61
   (R)-3-hydroxy-cis-palm-9-eoyl-[acyl-carrier protein] → H2O + trans-3-cis-9-palmitoleoyl-[acyl-carrier protein]  (cytosol)
   Genes: MAHDIM_03190 or MAHDIM_04635

42. enoyl-[acyl-carrier-protein] reductase (NADH) (n-C16:1) (rxn08394_c0), EC 1.3.1.9
   H+ + NADH + trans-3-cis-9-palmitoleoyl-[acyl-carrier protein] ⇌ NAD + Hexadecenoyl-ACP  (cytosol)
   Genes: MAHDIM_03195

43. 3-hydroxyacyl-[acyl-carrier-protein] dehydratase (n-C18:0) (rxn07979_c0), EC 4.2.1.59, 4.2.1.58, 4.2.1.60, 4.2.1.61
   R-3-Hydroxyoctadecanoyl-acyl-carrierprotein- → H2O + trans-octadec-2-enoyl-[acyl-carrier protein]  (cytosol)
   Genes: MAHDIM_03190 or MAHDIM_04635

44. 3-hydroxyacyl-[acyl-carrier-protein] dehydratase (n-C18:1) (rxn07980_c0), EC 4.2.1.59, 4.2.1.58, 4.2.1.60, 4.2.1.61
   (R)-3-hydroxy-cis-vacc-11-enoyl-[acyl-carrier protein] → H2O + trans-3-cis-11-vacceoyl-[acyl-carrier protein]  (cytosol)
   Genes: MAHDIM_03190 or MAHDIM_04635

45. enoyl-[acyl-carrier-protein] reductase (NADH) (n-C18:1) (rxn08398_c0), EC 1.3.1.9
   H+ + NADH + trans-3-cis-11-vacceoyl-[acyl-carrier protein] ⇌ NAD + Octadecenoyl-ACP  (cytosol)
   Genes: MAHDIM_03195